One subsystem of AGORA2 Hafnia alvei FB1, a genome-scale metabolic model of Hafnia alvei FB1, version 2.01: 11 reactions and 11 genes.
Reactions are grouped by the subsystem they have in other AGORA2 strains.

1. D-Fructose 1-Phosphate D-Glyceraldehyde-3-Phosphate-Lyase, EC 4.1.2.13
   D-Fructose 1-phosphate <-> Dihydroxyacetone phosphate + D-Glyceraldehyde  (cytoplasm)
   Genes: AT03_RS04315
   Rhea 30854; KEGG R02568; MetaNetX MNXR99460

2. L-fuculose 1-phosphate aldolase, EC 4.1.2.17
   L-Fuculose 1-phosphate <-> Dihydroxyacetone phosphate + (S)-lactaldehyde  (cytoplasm)
   Genes: AT03_RS02815
   MetaNetX MNXR82812

3. Rhamnulose-1-phosphate aldolase, EC 4.1.2.19
   L-Rhamnulose 1-phosphate <-> Dihydroxyacetone phosphate + (S)-lactaldehyde  (cytoplasm)
   Genes: AT03_RS06315
   MetaNetX MNXR84117

4. L-fucose isomerase, EC 5.3.1.25
   L-fucose <-> L-fuculose  (cytoplasm)
   Genes: AT03_RS02805
   MetaNetX MNXR2192

5. L-fuculokinase, EC 2.7.1.51
   ATP + L-fuculose -> ADP + L-Fuculose 1-phosphate + H+  (cytoplasm)
   Genes: AT03_RS02800
   MetaNetX MNXR2193

6. mannitol-1-phosphate 5-dehydrogenase, EC 1.1.1.17
   D-Mannitol 1-phosphate + NAD+ <-> D-Fructose 6-phosphate + H+ + NADH  (cytoplasm)
   Genes: AT03_RS00815
   MetaNetX MNXR83262

7. Mannose-6-Phosphate Isomerase, EC 5.3.1.8
   D-Mannose 6-phosphate <-> D-Fructose 6-phosphate  (cytoplasm)
   Genes: AT03_RS11230
   KEGG R01819; MetaNetX MNXR101382

8. L-rhamnose isomerase, EC 5.3.1.14
   L-Rhamnose <-> L-Rhamnulose  (cytoplasm)
   Genes: AT03_RS06320
   MetaNetX MNXR4630

9. rhamnulokinase, EC 2.7.1.5
   ATP + L-Rhamnulose -> ADP + H+ + L-Rhamnulose 1-phosphate  (cytoplasm)
   Genes: AT03_RS06325
   MetaNetX MNXR4631

10. xylose isomerase, EC 5.3.1.5
   D-glucose <-> D-Fructose  (cytoplasm)
   Genes: AT03_RS00290
   MetaNetX MNXR93649

11. Hexokinase (D-Fructose:ATP), EC 2.7.1.1, 2.7.1.4
   ATP + D-Fructose -> ADP + D-Fructose 6-phosphate + H+  (cytoplasm)
   Genes: AT03_RS09525
   KEGG R00867; MetaNetX MNXR100614

Subsystem: Fructose and mannose metabolism